Biosynthesis of cofactors - Prunus dulcis (almond) (part 1 of 2)
KEGG pathway pdul01240
Organism: Prunus dulcis (almond) (Eukaryotes > Plants > Eudicots > Rose family)
The steps and any description are KEGG's general ones. This genome's genes are matched to them by orthology.
Only part of this genome's gene assignments is listed here.
Class: Pathway map

## Phylloquinone biosynthesis, chorismate (+ phytyl-PP) => phylloquinol (module M00932, complete in this genome)
1. Chorismate <=> Isochorismate (R01717, EC 5.4.4.2). Catalysed by menaquinone-specific isochorismate synthase: 117626987; isochorismate synthase / 2-succinyl-5-enolpyruvyl-6-hydroxy-3-cyclohexene-1-carboxylate synthase / 2-succinyl-6-hydroxy-2,4-cyclohexadiene-1-carboxylate synthase / o-succinylbenzoate synthase: 117614419.
2. Isochorismate => 2-Succinyl-5-enolpyruvyl-6-hydroxy-3-cyclohexene-1-carboxylate. Isochorismate + 2-Oxoglutarate <=> 2-Succinyl-5-enolpyruvyl-6-hydroxy-3-cyclohexene-1-carboxylate + CO2 (R08165, EC 2.2.1.9). Catalysed by isochorismate synthase / 2-succinyl-5-enolpyruvyl-6-hydroxy-3-cyclohexene-1-carboxylate synthase / 2-succinyl-6-hydroxy-2,4-cyclohexadiene-1-carboxylate synthase / o-succinylbenzoate synthase: 117614419.
3. 2-Succinyl-5-enolpyruvyl-6-hydroxy-3-cyclohexene-1-carboxylate => (1R,6R)-6-Hydroxy-2-succinylcyclohexa-2,4-diene-1-carboxylate. 2-Succinyl-5-enolpyruvyl-6-hydroxy-3-cyclohexene-1-carboxylate <=> (1R,6R)-6-Hydroxy-2-succinylcyclohexa-2,4-diene-1-carboxylate + Pyruvate (R08166, EC 4.2.99.20). Catalysed by isochorismate synthase / 2-succinyl-5-enolpyruvyl-6-hydroxy-3-cyclohexene-1-carboxylate synthase / 2-succinyl-6-hydroxy-2,4-cyclohexadiene-1-carboxylate synthase / o-succinylbenzoate synthase: 117614419.
4. (1R,6R)-6-Hydroxy-2-succinylcyclohexa-2,4-diene-1-carboxylate => 2-Succinylbenzoate. 2-Succinylbenzoate + H2O <=> (1R,6R)-6-Hydroxy-2-succinylcyclohexa-2,4-diene-1-carboxylate (R04031, EC 4.2.1.113). Catalysed by isochorismate synthase / 2-succinyl-5-enolpyruvyl-6-hydroxy-3-cyclohexene-1-carboxylate synthase / 2-succinyl-6-hydroxy-2,4-cyclohexadiene-1-carboxylate synthase / o-succinylbenzoate synthase: 117614419.
5. 2-Succinylbenzoate => 2-Succinylbenzoyl-CoA. ATP + 2-Succinylbenzoate + CoA <=> AMP + Diphosphate + 2-Succinylbenzoyl-CoA (R04030, EC 6.2.1.26). Catalysed by o-succinylbenzoate---CoA ligase: 117624472.
6. 2-Succinylbenzoyl-CoA => 1,4-Dihydroxy-2-naphthoyl-CoA. 2-Succinylbenzoyl-CoA <=> 1,4-Dihydroxy-2-naphthoyl-CoA + H2O (R07263, EC 4.1.3.36). Catalysed by naphthoate synthase: 117616781.
7. 1,4-Dihydroxy-2-naphthoyl-CoA => 1,4-Dihydroxy-2-naphthoate. 1,4-Dihydroxy-2-naphthoyl-CoA + H2O <=> 1,4-Dihydroxy-2-naphthoate + CoA (R07262, EC 3.1.2.28). Catalysed by 1,4-dihydroxy-2-naphthoyl-CoA hydrolase: 117627082, 117627083.
8. 1,4-Dihydroxy-2-naphthoate => 2-Carboxy-1,4-naphthoquinone. Reaction R12254.
9. 2-Carboxy-1,4-naphthoquinone + Phytyl diphosphate => 2-Phytyl-1,4-naphthoquinone. Phytyl diphosphate + 2-Carboxy-1,4-naphthoquinone <=> 2-Phytyl-1,4-naphthoquinone + Diphosphate + CO2 (R12255, EC 2.5.1.130). Catalysed by 2-carboxy-1,4-naphthoquinone phytyltransferase: 117638183.
10. 2-Phytyl-1,4-naphthoquinone => Demethylphylloquinol. 2-Phytyl-1,4-naphthoquinone + NADPH + H+ <=> Demethylphylloquinol + NADP+ (R11061, EC 1.6.5.12). Catalysed by demethylphylloquinone reductase: 117628767.
11. Demethylphylloquinol => Phylloquinol. Demethylphylloquinol + S-Adenosyl-L-methionine <=> Phylloquinol + S-Adenosyl-L-homocysteine (R04994, EC 2.1.1.329). Catalysed by demethylphylloquinol methyltransferase: 117612274.

## Riboflavin biosynthesis, plants and bacteria, GTP => riboflavin/FMN/FAD (module M00125, complete in this genome)
1. GTP => 2,5-Diamino-6-(5-phospho-D-ribosylamino)pyrimidin-4(3H)-one. GTP + 4 H2O <=> Formate + 2,5-Diamino-6-(5-phospho-D-ribosylamino)pyrimidin-4(3H)-one + 2 Orthophosphate (R00425, EC 3.5.4.25). Catalysed by 3,4-dihydroxy 2-butanone 4-phosphate synthase / GTP cyclohydrolase II: 117631897, 117632339, 117636837.
2. 2,5-Diamino-6-(5-phospho-D-ribosylamino)pyrimidin-4(3H)-one => 5-Amino-6-(5'-phosphoribosylamino)uracil. 2,5-Diamino-6-(5-phospho-D-ribosylamino)pyrimidin-4(3H)-one + H2O <=> 5-Amino-6-(5'-phosphoribosylamino)uracil + Ammonia (R03459, EC 3.5.4.26). Catalysed by diaminohydroxyphosphoribosylaminopyrimidine deaminase / 5-amino-6-(5-phosphoribosylamino)uracil reductase: 117619948, 117632667.
3. 5-Amino-6-(5'-phosphoribosylamino)uracil => 5-Amino-6-(5'-phospho-D-ribitylamino)uracil. 5-Amino-6-(5'-phospho-D-ribitylamino)uracil + NADP+ <=> 5-Amino-6-(5'-phosphoribosylamino)uracil + NADPH + H+ (R03458, EC 1.1.1.193). Catalysed by diaminohydroxyphosphoribosylaminopyrimidine deaminase / 5-amino-6-(5-phosphoribosylamino)uracil reductase: 117619948, 117632667.
4. 5-Amino-6-(5'-phospho-D-ribitylamino)uracil => 5-Amino-6-(1-D-ribitylamino)uracil. 5-Amino-6-(5'-phospho-D-ribitylamino)uracil + H2O <=> 5-Amino-6-(1-D-ribitylamino)uracil + Orthophosphate (R07280, EC 3.1.3.104). Catalysed by FMN hydrolase / 5-amino-6-(5-phospho-D-ribitylamino)uracil phosphatase: 117631763; 5-amino-6-(5-phospho-D-ribitylamino)uracil phosphatase: 117628552.
5. New starting compound: D-Ribulose 5-phosphate => L-3,4-Dihydroxybutan-2-one 4-phosphate. D-Ribulose 5-phosphate <=> L-3,4-Dihydroxybutan-2-one 4-phosphate + Formate (R07281, EC 4.1.99.12). Catalysed by 3,4-dihydroxy 2-butanone 4-phosphate synthase / GTP cyclohydrolase II: 117631897, 117632339, 117636837.
6. 5-Amino-6-(1-D-ribitylamino)uracil + L-3,4-Dihydroxybutan-2-one 4-phosphate => 6,7-Dimethyl-8-(D-ribityl)lumazine. 5-Amino-6-(1-D-ribitylamino)uracil + L-3,4-Dihydroxybutan-2-one 4-phosphate <=> 6,7-Dimethyl-8-(D-ribityl)lumazine + 2 H2O + Orthophosphate (R04457, EC 2.5.1.78). Catalysed by 6,7-dimethyl-8-ribityllumazine synthase: 117634501.
7. 6,7-Dimethyl-8-(D-ribityl)lumazine => Riboflavin. 2 6,7-Dimethyl-8-(D-ribityl)lumazine <=> Riboflavin + 5-Amino-6-(1-D-ribitylamino)uracil (R00066, EC 2.5.1.9). Catalysed by riboflavin synthase: 117623312.
8. Riboflavin => FMN. ATP + Riboflavin <=> ADP + FMN (R00549, EC 2.7.1.26). Catalysed by riboflavin kinase / FMN hydrolase: 117622833, 117630932, 117637912.
9. FMN => FAD. ATP + FMN <=> Diphosphate + FAD (R00161, EC 2.7.7.2). Catalysed by FAD synthetase: 117613962.

## Ascorbate biosynthesis, plants, fructose-6P => ascorbate (module M00114, complete in this genome)
1. D-Fructose 6-phosphate => D-Mannose 6-phosphate. D-Mannose 6-phosphate <=> D-Fructose 6-phosphate (R00772, EC 5.3.1.8). Catalysed by mannose-6-phosphate isomerase: 117615511, 117622057.
2. D-Mannose 6-phosphate <=> D-Mannose 1-phosphate (R01818, EC 5.4.2.8). Catalysed by phosphomannomutase: 117613172, 117618709, 117636979.
3. D-Mannose 1-phosphate => GDP-mannose. GTP + D-Mannose 1-phosphate <=> Diphosphate + GDP-mannose (R00885, EC 2.7.7.13). Catalysed by mannose-1-phosphate guanylyltransferase: 117617808, 117620962, 117629193.
4. GDP-mannose <=> GDP-L-galactose (R00889, EC 5.1.3.18). Catalysed by GDP-D-mannose 3', 5'-epimerase: 117613821, 117630761.
5. GDP-L-galactose => beta-L-Galactose 1-phosphate. GDP-L-galactose + D-Mannose 1-phosphate <=> beta-L-Galactose 1-phosphate + GDP-mannose (R07678, EC 2.7.7.69). Catalysed by GDP-L-galactose phosphorylase: 117613627, 117624084, 117624353.
6. beta-L-Galactose 1-phosphate => L-Galactose. beta-L-Galactose 1-phosphate + H2O <=> L-Galactose + Orthophosphate (R07674, EC 3.1.3.93). Catalysed by inositol-phosphate phosphatase / L-galactose 1-phosphate phosphatase: 117624102.
7. L-Galactose => L-Galactono-1,4-lactone. L-Galactose + NAD+ <=> L-Galactono-1,4-lactone + NADH + H+ (R07675, EC 1.1.1.316). Catalysed by L-galactose dehydrogenase: 117637213.
8. L-Galactono-1,4-lactone => Ascorbate. L-Galactono-1,4-lactone + 2 Ferricytochrome c <=> Ascorbate + 2 Ferrocytochrome c + 2 H+ (R00640, EC 1.3.2.3). Catalysed by L-galactono-1,4-lactone dehydrogenase: 117634125.

## Tetrahydrofolate biosynthesis, GTP => THF (module M00126, complete in this genome)
1. GTP => Formamidopyrimidine nucleoside triphosphate. GTP + H2O <=> Formamidopyrimidine nucleoside triphosphate (R00428, EC 3.5.4.16). Catalysed by GTP cyclohydrolase IA: 117638222.
2. Formamidopyrimidine nucleoside triphosphate => 2,5-Diaminopyrimidine nucleoside triphosphate. Formamidopyrimidine nucleoside triphosphate + H2O <=> 2,5-Diaminopyrimidine nucleoside triphosphate + Formate (R05046, EC 3.5.4.16). Catalysed by GTP cyclohydrolase IA: 117638222.
3. 2,5-Diaminopyrimidine nucleoside triphosphate <=> 2,5-Diamino-6-(5'-triphosphoryl-3',4'-trihydroxy-2'-oxopentyl)-amino-4-oxopyrimidine (R05048, EC 3.5.4.16). Catalysed by GTP cyclohydrolase IA: 117638222.
4. 2,5-Diamino-6-(5'-triphosphoryl-3',4'-trihydroxy-2'-oxopentyl)-amino-4-oxopyrimidine => 7,8-Dihydroneopterin 3'-triphosphate. 7,8-Dihydroneopterin 3'-triphosphate + H2O <=> 2,5-Diamino-6-(5'-triphosphoryl-3',4'-trihydroxy-2'-oxopentyl)-amino-4-oxopyrimidine (R04639, EC 3.5.4.16). Catalysed by GTP cyclohydrolase IA: 117638222.
5. 7,8-Dihydroneopterin 3'-triphosphate => Dihydroneopterin phosphate. Reaction R04638.
6. Dihydroneopterin phosphate => 7,8-Dihydroneopterin. Reaction R04621.
Alternative to steps 5-6: 7,8-Dihydroneopterin 3'-triphosphate => 7,8-Dihydroneopterin. 7,8-Dihydroneopterin 3'-triphosphate + 3 H2O <=> 7,8-Dihydroneopterin + 3 Orthophosphate (R04620, EC 3.1.3.1). Catalysed by alkaline phosphatase D: 117627773.
7. 7,8-Dihydroneopterin => 6-(Hydroxymethyl)-7,8-dihydropterin. 7,8-Dihydroneopterin <=> Glycolaldehyde + 6-(Hydroxymethyl)-7,8-dihydropterin (R03504, EC 4.1.2.25). Catalysed by 7,8-dihydroneopterin aldolase/epimerase/oxygenase: 117636162.
8. 6-(Hydroxymethyl)-7,8-dihydropterin => 6-Hydroxymethyl-7,8-dihydropterin diphosphate. ATP + 6-(Hydroxymethyl)-7,8-dihydropterin <=> AMP + 6-Hydroxymethyl-7,8-dihydropterin diphosphate (R03503, EC 2.7.6.3). Catalysed by 2-amino-4-hydroxy-6-hydroxymethyldihydropteridine diphosphokinase / dihydropteroate synthase: 117627006.
9. From the product of step 7: 6-(Hydroxymethyl)-7,8-dihydropterin => Dihydropteroate. 6-(Hydroxymethyl)-7,8-dihydropterin + 4-Aminobenzoate <=> Dihydropteroate + H2O (R03066, EC 2.5.1.15). Catalysed by 2-amino-4-hydroxy-6-hydroxymethyldihydropteridine diphosphokinase / dihydropteroate synthase: 117627006.
10. From the product of step 8: 6-Hydroxymethyl-7,8-dihydropterin diphosphate => Dihydropteroate. 6-Hydroxymethyl-7,8-dihydropterin diphosphate + 4-Aminobenzoate <=> Diphosphate + Dihydropteroate (R03067, EC 2.5.1.15). Catalysed by 2-amino-4-hydroxy-6-hydroxymethyldihydropteridine diphosphokinase / dihydropteroate synthase: 117627006.
11. Dihydropteroate => Dihydrofolate. ATP + Dihydropteroate + L-Glutamate <=> ADP + Orthophosphate + Dihydrofolate (R02237, EC 6.3.2.12, 6.3.2.17). Catalysed by folylpolyglutamate synthase: 117617247, 117634805; dihydrofolate synthase: 117619510.
12. Dihydrofolate <=> Tetrahydrofolate. Tetrahydrofolate + NAD+ <=> Dihydrofolate + NADH + H+ (R00936, EC 1.5.1.3). Catalysed by dihydrofolate reductase / thymidylate synthase: 117636448. Alternatively: Tetrahydrofolate + NADP+ <=> Dihydrofolate + NADPH + H+ (R00939, EC 1.5.1.3). Catalysed by dihydrofolate reductase / thymidylate synthase: 117636448.

## Tocopherol/tocotorienol biosynthesis, homogentisate + phytyl/geranylgeranyl-PP => tocopherol/tocotorienol (module M00112, complete in this genome)
1. Phytyl diphosphate + Homogentisate => 2-Methyl-6-phytylquinol. Phytyl diphosphate + Homogentisate <=> 2-Methyl-6-phytylquinol + Diphosphate + CO2 (R07500, EC 2.5.1.115). Catalysed by homogentisate phytyltransferase / homogentisate geranylgeranyltransferase: 117615596, 117618110.
2. 2-Methyl-6-phytylquinol => 2,3-Dimethyl-5-phytylquinol. 2-Methyl-6-phytylquinol + S-Adenosyl-L-methionine <=> 2,3-Dimethyl-5-phytylquinol + S-Adenosyl-L-homocysteine (R07501, EC 2.1.1.295). Catalysed by MPBQ/MSBQ methyltransferase: 117638272, 117638826.
3. 2,3-Dimethyl-5-phytylquinol <=> gamma-Tocopherol (R07502, EC 5.5.1.24). Catalysed by tocopherol cyclase: 117616313.
4. gamma-Tocopherol => alpha-Tocopherol. S-Adenosyl-L-methionine + gamma-Tocopherol <=> S-Adenosyl-L-homocysteine + alpha-Tocopherol (R07236, EC 2.1.1.95). Catalysed by tocopherol O-methyltransferase: 117633880.
5. From the product of step 1: 2-Methyl-6-phytylquinol <=> delta-Tocopherol (R07503, EC 5.5.1.24). Catalysed by tocopherol cyclase: 117616313.
6. delta-Tocopherol => beta-Tocopherol. delta-Tocopherol + S-Adenosyl-L-methionine <=> beta-Tocopherol + S-Adenosyl-L-homocysteine (R07504, EC 2.1.1.95). Catalysed by tocopherol O-methyltransferase: 117633880.
7. From the substrate of step 1: Geranylgeranyl diphosphate + Homogentisate => 6-Geranylgeranyl-2-methylbenzene-1,4-diol. Geranylgeranyl diphosphate + Homogentisate <=> Diphosphate + 6-Geranylgeranyl-2-methylbenzene-1,4-diol + CO2 (R10708, EC 2.5.1.116). Catalysed by homogentisate phytyltransferase / homogentisate geranylgeranyltransferase: 117615596, 117618110.
8. 6-Geranylgeranyl-2-methylbenzene-1,4-diol => 6-Geranylgeranyl-2,3-dimethylbenzene-1,4-diol. S-Adenosyl-L-methionine + 6-Geranylgeranyl-2-methylbenzene-1,4-diol <=> S-Adenosyl-L-homocysteine + 6-Geranylgeranyl-2,3-dimethylbenzene-1,4-diol (R10710, EC 2.1.1.295). Catalysed by MPBQ/MSBQ methyltransferase: 117638272, 117638826.
9. 6-Geranylgeranyl-2,3-dimethylbenzene-1,4-diol => gamma-Tocotrienol. gamma-Tocotrienol <=> 6-Geranylgeranyl-2,3-dimethylbenzene-1,4-diol (R10624, EC 5.5.1.24). Catalysed by tocopherol cyclase: 117616313.
10. gamma-Tocotrienol => alpha-Tocotrienol. S-Adenosyl-L-methionine + gamma-Tocotrienol <=> S-Adenosyl-L-homocysteine + alpha-Tocotrienol (R10491, EC 2.1.1.95). Catalysed by tocopherol O-methyltransferase: 117633880.
11. From the product of step 7: 6-Geranylgeranyl-2-methylbenzene-1,4-diol => delta-Tocotrienol. delta-Tocotrienol <=> 6-Geranylgeranyl-2-methylbenzene-1,4-diol (R10623, EC 5.5.1.24). Catalysed by tocopherol cyclase: 117616313.
12. delta-Tocotrienol => beta-Tocotrienol. S-Adenosyl-L-methionine + delta-Tocotrienol <=> S-Adenosyl-L-homocysteine + beta-Tocotrienol (R10492, EC 2.1.1.95). Catalysed by tocopherol O-methyltransferase: 117633880.

## Pyrimidine ribonucleotide biosynthesis, UMP => UDP/UTP,CDP/CTP (module M00052, complete in this genome)
1. UMP <=> UDP. ATP + UMP <=> ADP + UDP (R00158, EC 2.7.4.14, 2.7.4.22). Catalysed by uridylate kinase: 117630323, 117631242; UMP-CMP kinase: 117617178, 117618740, 117622779, 117637145.
2. UDP <=> UTP. ATP + UDP <=> ADP + UTP (R00156, EC 2.7.4.6). Catalysed by nucleoside-diphosphate kinase: 117617311, 117627636.
3. UTP => CTP. ATP + UTP + Ammonia <=> ADP + Orthophosphate + CTP (R00571, EC 6.3.4.2). Catalysed by CTP synthase: 117624581, 117625020, 117627734, 117636665. Alternatively: ATP + UTP + L-Glutamine + H2O <=> ADP + Orthophosphate + CTP + L-Glutamate (R00573, EC 6.3.4.2). Catalysed by CTP synthase: 117624581, 117625020, 117627734, 117636665.
4. CTP <=> CDP. ATP + CDP <=> ADP + CTP (R00570, EC 2.7.4.6). Catalysed by nucleoside-diphosphate kinase: 117617311, 117627636.

## NAD biosynthesis, aspartate => quinolinate => NAD (module M00115, complete in this genome)
1. L-Aspartate => Iminoaspartate. L-Aspartate + Oxygen <=> Iminoaspartate + Hydrogen peroxide (R00481, EC 1.4.3.16). Catalysed by L-aspartate oxidase: 117621557.
2. Iminoaspartate => Quinolinate. Quinolinate + 2 H2O + Orthophosphate <=> Iminoaspartate + Glycerone phosphate (R04292, EC 2.5.1.72). Catalysed by quinolinate synthase: 117628549.
3. Quinolinate => Nicotinate D-ribonucleotide. Nicotinate D-ribonucleotide + Diphosphate + CO2 <=> Quinolinate + 5-Phospho-alpha-D-ribose 1-diphosphate (R03348, EC 2.4.2.19). Catalysed by nicotinate-nucleotide pyrophosphorylase (carboxylating): 117637152.
4. Nicotinate D-ribonucleotide => Deamino-NAD+. ATP + Nicotinate D-ribonucleotide <=> Diphosphate + Deamino-NAD+ (R03005, EC 2.7.7.1, 2.7.7.18). Catalysed by nicotinamide mononucleotide adenylyltransferase: 117620522, 117624342.
5. Deamino-NAD+ => NAD+. ATP + Deamino-NAD+ + L-Glutamine + H2O <=> AMP + Diphosphate + NAD+ + L-Glutamate (R00257, EC 6.3.5.1). Catalysed by NAD+ synthase (glutamine-hydrolysing): 117629270.

## Coenzyme A biosynthesis, pantothenate => CoA (module M00120, complete in this genome)
1. Pantothenate => D-4'-Phosphopantothenate. ATP + Pantothenate <=> ADP + D-4'-Phosphopantothenate (R03018, EC 2.7.1.33). Catalysed by type II pantothenate kinase: 117616180.
2. D-4'-Phosphopantothenate => (R)-4'-Phosphopantothenoyl-L-cysteine. ATP + D-4'-Phosphopantothenate + L-Cysteine <=> AMP + Diphosphate + (R)-4'-Phosphopantothenoyl-L-cysteine (R04230, EC 6.3.2.51). Catalysed by phosphopantothenate---cysteine ligase (ATP): 117615804.
3. (R)-4'-Phosphopantothenoyl-L-cysteine => Pantetheine 4'-phosphate. (R)-4'-Phosphopantothenoyl-L-cysteine <=> Pantetheine 4'-phosphate + CO2 (R03269, EC 4.1.1.36). Catalysed by phosphopantothenoylcysteine decarboxylase: 117626908.
4. Pantetheine 4'-phosphate => Dephospho-CoA. ATP + Pantetheine 4'-phosphate <=> Diphosphate + Dephospho-CoA (R03035, EC 2.7.7.3). Catalysed by pantetheine-phosphate adenylyltransferase: 117635906.
5. Dephospho-CoA => CoA. ATP + Dephospho-CoA <=> ADP + CoA (R00130, EC 2.7.1.24). Catalysed by dephospho-CoA kinase: 117631226, 117636909.

## Biotin biosynthesis, pimeloyl-ACP/CoA => biotin (module M00123, complete in this genome)
1. Pimeloyl-[acyl-carrier protein] => 8-Amino-7-oxononanoate. Pimeloyl-[acyl-carrier protein] + L-Alanine <=> 8-Amino-7-oxononanoate + Acyl-carrier protein + CO2 (R10124, EC 2.3.1.47). Catalysed by 8-amino-7-oxononanoate synthase: 117619516.
2. New starting compound: Pimeloyl-CoA => 8-Amino-7-oxononanoate. Pimeloyl-CoA + L-Alanine <=> 8-Amino-7-oxononanoate + CoA + CO2 (R03210, EC 2.3.1.47). Catalysed by 8-amino-7-oxononanoate synthase: 117619516.
3. 8-Amino-7-oxononanoate => 7,8-Diaminononanoate. S-Adenosyl-L-methionine + 8-Amino-7-oxononanoate <=> S-Adenosyl-4-methylthio-2-oxobutanoate + 7,8-Diaminononanoate (R03231, EC 2.6.1.62). Catalysed by bifunctional dethiobiotin synthetase / spermidine---8-amino-7-oxononanoate transaminase: 117616029, 117630474.
4. 7,8-Diaminononanoate => Dethiobiotin. ATP + 7,8-Diaminononanoate + CO2 <=> ADP + Orthophosphate + Dethiobiotin (R03182, EC 6.3.3.3). Catalysed by bifunctional dethiobiotin synthetase / spermidine---8-amino-7-oxononanoate transaminase: 117616029, 117630474.
5. Dethiobiotin => Biotin. Dethiobiotin + Sulfur donor + 2 S-Adenosyl-L-methionine + 2 e- + 2 H+ <=> Biotin + 2 L-Methionine + 2 5'-Deoxyadenosine (R01078, EC 2.8.1.6). Catalysed by biotin synthase: 117616162.

## Molybdenum cofactor biosynthesis, GTP => molybdenum cofactor (module M00880, complete in this genome)
1. GTP => (8S)-3',8-Cyclo-7,8-dihydroguanosine 5'-triphosphate. GTP + S-Adenosyl-L-methionine + Reduced acceptor <=> (8S)-3',8-Cyclo-7,8-dihydroguanosine 5'-triphosphate + 5'-Deoxyadenosine + L-Methionine + Acceptor (R09394, EC 4.1.99.22). Catalysed by GTP 3',8-cyclase: 117614764.
2. (8S)-3',8-Cyclo-7,8-dihydroguanosine 5'-triphosphate => Precursor Z. (8S)-3',8-Cyclo-7,8-dihydroguanosine 5'-triphosphate + H2O <=> Precursor Z + Diphosphate (R11372, EC 4.6.1.17). Catalysed by cyclic pyranopterin monophosphate synthase: 117617202.
3. Precursor Z => Molybdopterin. Precursor Z + 2 Thiocarboxy-[sulfur-carrier protein] <=> Molybdopterin + 2 Sulfur-carrier protein (R09395, EC 2.8.1.12). Catalysed by molybdopterin synthase catalytic subunit: 117626751.
4. Molybdopterin => Adenylated molybdopterin. ATP + Molybdopterin <=> Diphosphate + Adenylated molybdopterin (R09726, EC 2.7.7.75). Catalysed by gephyrin: 117631613.
5. Adenylated molybdopterin => Molybdoenzyme molybdenum cofactor. Adenylated molybdopterin + Molybdate <=> Molybdoenzyme molybdenum cofactor + AMP + H2O (R09735, EC 2.10.1.1). Catalysed by gephyrin: 117631613.

## C1-unit interconversion, prokaryotes (module M00140, complete in this genome)
1. Tetrahydrofolate => 5,10-Methylenetetrahydrofolate. 5,10-Methylenetetrahydrofolate + Glycine + H2O <=> Tetrahydrofolate + L-Serine (R00945, EC 2.1.2.1). Catalysed by glycine hydroxymethyltransferase: 117621495, 117622879, 117629988, 117634658, 117637944, 117638829.
2. 5,10-Methylenetetrahydrofolate <=> 5,10-Methenyltetrahydrofolate. 5,10-Methylenetetrahydrofolate + NADP+ <=> 5,10-Methenyltetrahydrofolate + NADPH (R01220, EC 1.5.1.5). Catalysed by methylenetetrahydrofolate dehydrogenase (NADP+) / methenyltetrahydrofolate cyclohydrolase: 117613833, 117618280, 117631190, 117636907.
3. 5,10-Methenyltetrahydrofolate <=> 10-Formyltetrahydrofolate. 5,10-Methenyltetrahydrofolate + H2O <=> 10-Formyltetrahydrofolate + H+ (R01655, EC 3.5.4.9). Catalysed by methylenetetrahydrofolate dehydrogenase (NADP+) / methenyltetrahydrofolate cyclohydrolase: 117613833, 117618280, 117631190, 117636907.
4. 10-Formyltetrahydrofolate => Tetrahydrofolate. Tetrahydrofolate + Formate + ATP <=> ADP + Orthophosphate + 10-Formyltetrahydrofolate (R00943, EC 6.3.4.3). Catalysed by formate--tetrahydrofolate ligase: 117632620.

## Lipoic acid biosynthesis, plants and bacteria, octanoyl-ACP => dihydrolipoyl-E2/H (module M00881, complete in this genome)
1. Octanoyl-[acp] => [Lipoyl-carrier protein E2]-N6-octanoyl-L-lysine. Octanoyl-[acp] + Lipoyl-carrier protein E2 <=> [Lipoyl-carrier protein E2]-N6-octanoyl-L-lysine + Acyl-carrier protein (R12427, EC 2.3.1.181). Catalysed by lipoyl(octanoyl) transferase: 117627286.
2. [Lipoyl-carrier protein E2]-N6-octanoyl-L-lysine => Enzyme N6-(dihydrolipoyl)lysine. [Lipoyl-carrier protein E2]-N6-octanoyl-L-lysine + [Fe-S] cluster scaffold protein carrying a [4Fe-4S]2+ cluster + 2 S-Adenosyl-L-methionine + 2 Reduced [2Fe-2S] ferredoxin + 8 H+ <=> Enzyme N6-(dihydrolipoyl)lysine + [Fe-S] cluster scaffold protein + 2 Hydrogen sulfide + 4 Fe2+ + 2 L-Methionine + 2 5'-Deoxyadenosine + 2 Oxidized [2Fe-2S] ferredoxin (R12423, EC 2.8.1.8). Catalysed by lipoyl synthase: 117615618, 117622947.
3. From the substrate of step 1: Octanoyl-[acp] => [Glycine cleavage system H]-N6-octanoyl-L-lysine. Octanoyl-[acp] + Glycine cleavage system H <=> [Glycine cleavage system H]-N6-octanoyl-L-lysine + Acyl-carrier protein (R12428, EC 2.3.1.181). Catalysed by lipoyl(octanoyl) transferase: 117627286; lipoyl(octanoyl) transferase 2: 117631512, 117632550.
4. [Glycine cleavage system H]-N6-octanoyl-L-lysine => Dihydrolipoylprotein. [Glycine cleavage system H]-N6-octanoyl-L-lysine + [Fe-S] cluster scaffold protein carrying a [4Fe-4S]2+ cluster + 2 S-Adenosyl-L-methionine + 2 Reduced [2Fe-2S] ferredoxin + 8 H+ <=> Dihydrolipoylprotein + [Fe-S] cluster scaffold protein + 2 Hydrogen sulfide + 4 Fe2+ + 2 L-Methionine + 2 5'-Deoxyadenosine + 2 Oxidized [2Fe-2S] ferredoxin (R12424, EC 2.8.1.8). Catalysed by lipoyl synthase: 117615618, 117622947.

## Glutathione biosynthesis, glutamate => glutathione (module M00118, complete in this genome)
1. L-Glutamate => gamma-L-Glutamyl-L-cysteine. ATP + L-Glutamate + L-Cysteine <=> ADP + Orthophosphate + gamma-L-Glutamyl-L-cysteine (R00894, EC 6.3.2.2). Catalysed by glutamate---cysteine ligase: 117627551, 117628997.
2. gamma-L-Glutamyl-L-cysteine => Glutathione. ATP + gamma-L-Glutamyl-L-cysteine + Glycine <=> ADP + Orthophosphate + Glutathione (R00497, EC 6.3.2.3). Catalysed by glutathione synthase: 117631066.

## Plastoquinone biosynthesis, homogentisate + solanesyl-PP => plastoquinol (module M00933, complete in this genome)
1. Homogentisate + all-trans-Nonaprenyl diphosphate => 2-Methyl-6-solanyl-1,4-benzoquinol. Homogentisate + all-trans-Nonaprenyl diphosphate <=> 2-Methyl-6-solanyl-1,4-benzoquinol + Diphosphate + CO2 (R08782, EC 2.5.1.117). Catalysed by homogentisate solanesyltransferase: 117634837.
2. 2-Methyl-6-solanyl-1,4-benzoquinol => Plastoquinol-9. S-Adenosyl-L-methionine + 2-Methyl-6-solanyl-1,4-benzoquinol <=> S-Adenosyl-L-homocysteine + Plastoquinol-9 (R10709, EC 2.1.1.295). Catalysed by MPBQ/MSBQ methyltransferase: 117638272, 117638826.

## Heme biosynthesis, plants and bacteria, glutamate => heme (module M00121, partly present)
1. L-Glutamate => L-Glutamyl-tRNA(Glu). tRNA(Glu) + L-Glutamate + ATP <=> L-Glutamyl-tRNA(Glu) + Diphosphate + AMP (R05578, EC 6.1.1.17). Catalysed by glutamyl-tRNA synthetase: 117631629, 117637719.
2. L-Glutamyl-tRNA(Glu) => (S)-4-Amino-5-oxopentanoate. L-Glutamyl-tRNA(Glu) + NADPH + H+ <=> (S)-4-Amino-5-oxopentanoate + tRNA(Glu) + NADP+ (R04109, EC 1.2.1.70). Catalysed by glutamyl-tRNA reductase: 117635174, 117637781.
3. (S)-4-Amino-5-oxopentanoate => 5-Aminolevulinate. 5-Aminolevulinate <=> (S)-4-Amino-5-oxopentanoate (R02272, EC 5.4.3.8). Catalysed by glutamate-1-semialdehyde 2,1-aminomutase: 117627816.
4. 5-Aminolevulinate => Porphobilinogen. 2 5-Aminolevulinate <=> Porphobilinogen + 2 H2O (R00036, EC 4.2.1.24). Catalysed by porphobilinogen synthase: 117627659.
